# Cardiolipin Biosynthesis CL(13:0/i-13:0/i-22:0/23:0) (SMP0197377)

Organism: Homo sapiens
Category: Metabolite Pathway / Metabolic

## Description
Cardiolipin (CL) is an important component of the inner mitochondrial membrane where it constitutes about 20% of the total lipid composition. It is essential for the optimal function of numerous enzymes that are involved in mitochondrial energy metabolism (Wikipedia). Cardiolipin biosynthesis occurs mainly in the mitochondria, but there also exists an alternative synthesis route for CDP-diacylglycerol that takes place in the endoplasmic reticulum. This second route may supplement this pathway. All membrane-localized enzymes are coloured dark green in the image. First, dihydroxyacetone phosphate (or glycerone phosphate) from glycolysis is used by the cytosolic enzyme glycerol-3-phosphate dehydrogenase [NAD(+)] to synthesize sn-glycerol 3-phosphate. Second, the mitochondrial outer membrane enzyme glycerol-3-phosphate acyltransferase esterifies an acyl-group to the sn-1 position of sn-glycerol 3-phosphate to form 1-acyl-sn-glycerol 3-phosphate (lysophosphatidic acid or LPA). Third, the enzyme 1-acyl-sn-glycerol-3-phosphate acyltransferase converts LPA into phosphatidic acid (PA or 1,2-diacyl-sn-glycerol 3-phosphate) by esterifying an acyl-group to the sn-2 position of the glycerol backbone. PA is then transferred to the inner mitochondrial membrane to continue cardiolipin synthesis. Fourth, magnesium-dependent phosphatidate cytidylyltransferase catalyzes the conversion of PA into CDP-diacylglycerol. Fifth, CDP-diacylglycerol--glycerol-3-phosphate 3-phosphatidyltransferase synthesizes phosphatidylglycerophosphate (PGP). Sixth, phosphatidylglycerophosphatase and protein-tyrosine phosphatase dephosphorylates PGP to form phosphatidylglycerol (PG). Last, cardiolipin synthase catalyzes the synthesis of cardiolipin by transferring a phosphatidyl group from a second CDP-diacylglycerol to PG. It requires a divalent metal cation cofactor.

## References
PMID 16678169, PMID 21173190, PMID 22409430, PMID 18238778, PMID 24549054, PMID 7772607, PMID 14702039, PMID 17974005